187979.0 (lanl/friendlyNets): glycine biosynthesis II
Organism: Mitsuokella jalaludinii
3 reactions.
The model file names no subsystems; reactions are grouped by the subsystem or pathway that their identifiers have in BiGG, VMH, KEGG or MetaCyc, so a group may be only a fragment of its pathway.

reaction | equation | compartment | EC | gene rule | PMID
RXN-8629 | DIHYDROLIPOYL-GCVH + NAD -> PROTEIN-LIPOYLLYSINE + NADH + H+ | cytosol | 1.8.1.4 | - | -
glycine:H-protein-lipoyllysine oxidoreductase (decarboxylating, acceptor-amino-methylating) | Glycine + H+ + PROTEIN-LIPOYLLYSINE -> CO2 + AMINOMETHYLDIHYDROLIPOYL-GCVH | cytosol | 1.4.4.2 | - | -
[protein]-8-S-aminomethyldihydrolipoyllysine:tetrahydrofolate aminomethyltransferase (ammonia-forming) | AMINOMETHYLDIHYDROLIPOYL-GCVH + Tetrahydrofolate -> NH3 + 5-10-Methylenetetrahydrofolate + DIHYDROLIPOYL-GCVH | cytosol | 2.1.2.10 | - | -